Propanoate metabolism in Thermobaculum terrenum ATCC BAA-798
Subsystem of KBase model GCF_000025005.1, a genome-scale metabolic model of Thermobaculum terrenum ATCC BAA-798. It holds 4 reactions and 2 genes.
The model file names no subsystems; reactions are grouped by the subsystem or pathway that their identifiers have in BiGG, VMH, KEGG or MetaCyc, so a group may be only a fragment of its pathway.

1. ATP:propanoate adenylyltransferase (rxn00986_c0), EC 6.2.1.1, 6.2.1.17
   PPi + Propionyladenylate -> ATP + Propionate  (cytosol)
   Genes: TTER_RS04435

2. Propanoate:CoA ligase (ADP-forming) (rxn00669_c0), EC 6.2.1.13
   ATP + CoA + Propionate <-> ADP + Phosphate + Propionyl-CoA  (cytosol)
   Genes: TTER_RS04435

3. ATP:propanoate phosphotransferase (rxn00985_c0), EC 2.7.2.1, 2.7.2.15
   ATP + Propionate <-> ADP + Propionyl phosphate  (cytosol)
   Genes: TTER_RS12800

4. Propionyladenylate:CoA propionyltransferase (rxn00675_c0), EC 6.2.1.1, 6.2.1.17
   CoA + Propionyladenylate -> AMP + H+ + Propionyl-CoA  (cytosol)
   Genes: TTER_RS04435